One subsystem of EMBL GEMs Actinomyces meyeri W712, a genome-scale metabolic model of Actinomyces meyeri W712: 3 reactions and 1 gene.
The model file names no subsystems; reactions are grouped by the subsystem or pathway that their identifiers have in BiGG, VMH, KEGG or MetaCyc, so a group may be only a fragment of its pathway.

1. Galactose 1 phosphate uridylyltransferase, EC 2.7.7.64
   Alpha-D-Galactose 1-phosphate + H+ + UTP ⇌ Diphosphate + UDPgalactose  (cytosol)
   Genes: WP_050695677.1

2. Beta-glucuronidase (tryptophanyl)
   H2O + Tryptophanyl-beta-D-glucuronide → D-Glucuronate + H+ + L-Tryptophan  (cytosol)

3. Glucuronosyltransferase (tryptophanyl)
   L-Tryptophan + UDP-D-glucuronate ⇌ UDP + Tryptophanyl-beta-D-glucuronide  (cytosol)

Subsystem: Galactose metabolism